One subsystem of AGORA2 Blautia sp YL58, a genome-scale metabolic model of Blautia sp YL58, version 2.01: 8 reactions and 6 genes.

- apoprotein + Coenzyme A => acyl carrier protein + proton + adenosine 3,5-bismonophosphate(4-) in the cytosol. acyl-carrier protein synthase (EC 2.7.8.7), no gene assigned.
- 3-methyl-2-oxobutanoate + Water + 5,10-Methylenetetrahydrofolate => 2-Dehydropantoate + 5,6,7,8-Tetrahydrofolate in the cytosol. 3-methyl-2-oxobutanoate hydroxymethyltransferase (EC 2.1.2.11), encoded by A4V09_RS23645.
- 2-Dehydropantoate + proton + Nicotinamide adenine dinucleotide phosphate - reduced <=> Nicotinamide adenine dinucleotide phosphate + (R)-Pantoate in the cytosol. 2 dehydropantoate 2 reductase (EC 1.1.1.169), encoded by A4V09_RS08645 or A4V09_RS04960.
- ATP + (R)-Pantothenate => D-4-Phosphopantothenate + ADP + proton in the cytosol. Pantothenate Kinase (EC 2.7.1.33), encoded by A4V09_RS19325.
- D-4-Phosphopantothenate + ATP + L-cysteine => N-((R)-4-Phosphopantothenoyl)-L-cysteine + AMP + proton + Diphosphate in the cytosol. Phosphopantothenate-Cysteine Ligase (EC 6.3.2.-, 6.3.2.5), no gene assigned.
- N-((R)-4-Phosphopantothenoyl)-L-cysteine + proton => Carbon dioxide + Pantetheine 4-phosphate in the cytosol. Phosphopantothenoylcysteine Decarboxylase (EC 4.1.1.36), no gene assigned.
- ATP + proton + Pantetheine 4-phosphate => Dephospho-CoA + Diphosphate in the cytosol. Phosphopantetheine Adenylyltransferase (Ec 2.7.7.3), encoded by A4V09_RS06165.
- ATP + Dephospho-CoA => ADP + Coenzyme A + proton in the cytosol. Dephospho Coenzyme A Kinase (EC 2.7.1.24), encoded by A4V09_RS05085.

Subsystem: CoA synthesis